A KEGG organism pathway
Organism: Pseudochaenichthys georgianus (South Georgia icefish) (Eukaryotes > Animals > Fishes > other Teleostei)
Projected from a reference pathway through KEGG orthologs, so not all of it need apply to this organism.

Reaction sequence 1
1. ADP => dADP. dADP + Thioredoxin disulfide + H2O <=> Thioredoxin + ADP (R02017, EC 1.17.4.1). Catalysed by ribonucleoside-diphosphate reductase subunit M1: 117457121, 117458698; ribonucleoside-diphosphate reductase subunit M2: 117444230, rrm2b (117455534).
2. dADP <=> dATP. ATP + dADP <=> ADP + dATP (R01137, EC 2.7.4.6). Catalysed by nucleoside-diphosphate kinase: 117439384, nme6 (117439455), nme7 (117445979), nme3 (117450508), 117450947, nme4 (117451634); adenylate/nucleoside-diphosphate kinase: ak9 (117439830).
3. New starting compound: GDP => dGDP. dGDP + Thioredoxin disulfide + H2O <=> GDP + Thioredoxin (R02019, EC 1.17.4.1). Catalysed by ribonucleoside-diphosphate reductase subunit M1: 117457121, 117458698; ribonucleoside-diphosphate reductase subunit M2: 117444230, rrm2b.
4. dGDP <=> dGTP. ATP + dGDP <=> ADP + dGTP (R01857, EC 2.7.4.6). Catalysed by nucleoside-diphosphate kinase: 117439384, nme6, nme7, nme3, 117450947, nme4; adenylate/nucleoside-diphosphate kinase: ak9.
5. New starting compound: CDP => dCDP. dCDP + Thioredoxin disulfide + H2O <=> Thioredoxin + CDP (R02024, EC 1.17.4.1). Catalysed by ribonucleoside-diphosphate reductase subunit M1: 117457121, 117458698; ribonucleoside-diphosphate reductase subunit M2: 117444230, rrm2b.
6. dCDP <=> dCTP. ATP + dCDP <=> ADP + dCTP (R02326, EC 2.7.4.6). Catalysed by nucleoside-diphosphate kinase: 117439384, nme6, nme7, nme3, 117450947, nme4; adenylate/nucleoside-diphosphate kinase: ak9.
7. New starting compound: UDP <=> dUDP. dUDP + Thioredoxin disulfide + H2O <=> Thioredoxin + UDP (R02018, EC 1.17.4.1). Catalysed by ribonucleoside-diphosphate reductase subunit M1: 117457121, 117458698; ribonucleoside-diphosphate reductase subunit M2: 117444230, rrm2b.
8. dUDP <=> dUTP. ATP + dUDP <=> ADP + dUTP (R02331, EC 2.7.4.6). Catalysed by nucleoside-diphosphate kinase: 117439384, nme6, nme7, nme3, 117450947, nme4; adenylate/nucleoside-diphosphate kinase: ak9.

Reaction sequence 2
1. UDP <=> dUDP. Reaction R02018 (117457121, 117458698, 117444230, rrm2b), as in step 7 of reaction sequence 1.
2. dUDP <=> dUTP. Reaction R02331 (117439384, nme6, nme7, nme3, 117450947, nme4, ak9), as in step 8 of reaction sequence 1.
3. dUTP => dUMP. dUTP + H2O <=> dUMP + Diphosphate (R02100, EC 3.6.1.23). Catalysed by dUTP diphosphatase: dut (117464966).
4. dUMP => dTMP. dUMP + 5,10-Methylenetetrahydrofolate <=> Dihydrofolate + dTMP (R02101, EC 2.1.1.45). Catalysed by thymidylate synthase: tyms (117465557).
5. dTMP => dTDP. ATP + dTMP <=> ADP + dTDP (R02094, EC 2.7.4.9). Catalysed by dTMP kinase: dtymk (117445605).
6. dTDP <=> dTTP. ATP + dTDP <=> ADP + dTTP (R02093, EC 2.7.4.6). Catalysed by nucleoside-diphosphate kinase: 117439384, nme6, nme7, nme3, 117450947, nme4; adenylate/nucleoside-diphosphate kinase: ak9.

Reaction sequence 3
1. IMP => N6-(1,2-Dicarboxyethyl)-AMP. GTP + IMP + L-Aspartate <=> GDP + Orthophosphate + N6-(1,2-Dicarboxyethyl)-AMP (R01135, EC 6.3.4.4). Catalysed by adenylosuccinate synthase: adss2l (117458720), adss2 (117459941), 117467920, 117468031.
2. N6-(1,2-Dicarboxyethyl)-AMP => AMP. N6-(1,2-Dicarboxyethyl)-AMP <=> Fumarate + AMP (R01083, EC 4.3.2.2). Catalysed by adenylosuccinate lyase: adsl (117451429).
3. AMP <=> ADP. ATP + AMP <=> 2 ADP (R00127, EC 2.7.4.3). Catalysed by adenylate kinase: 117440314, ak7b (117443412), ak4 (117445171), ak2 (117455092), ak1 (117455842), ak5 (117462611); adenylate kinase: ak6 (117452342); adenylate/nucleoside-diphosphate kinase: ak9. Alternatively: Nucleoside triphosphate + AMP <=> NDP + ADP (R00333, EC 2.7.4.10). Catalysed by nucleoside-triphosphate--adenylate kinase: ak3 (117455868).
4. ADP <=> ATP. ATP + NDP <=> ADP + Nucleoside triphosphate (R00331, EC 2.7.4.6). Catalysed by nucleoside-diphosphate kinase: 117439384, nme6, nme7, nme3, 117450947, nme4; adenylate/nucleoside-diphosphate kinase: ak9.

Reaction sequence 4
1. IMP => Xanthosine 5'-phosphate. IMP + NAD+ + H2O <=> Xanthosine 5'-phosphate + NADH + H+ (R01130, EC 1.1.1.205). Catalysed by IMP dehydrogenase: impdh1a (117448214), impdh2 (117449619), impdh1b (117468362).
2. Xanthosine 5'-phosphate => GMP. ATP + Xanthosine 5'-phosphate + Ammonia <=> AMP + Diphosphate + GMP (R01230, EC 6.3.5.2). Catalysed by GMP synthase (glutamine-hydrolysing): gmps (117457160). Alternatively: ATP + Xanthosine 5'-phosphate + L-Glutamine + H2O <=> AMP + Diphosphate + GMP + L-Glutamate (R01231, EC 6.3.5.2). Catalysed by GMP synthase (glutamine-hydrolysing): gmps.
3. GMP <=> GDP. ATP + GMP <=> ADP + GDP (R00332, EC 2.7.4.8). Catalysed by guanylate kinase: guk1b (117445863), guk1a (117462790).
4. GDP <=> GTP. ATP + GDP <=> ADP + GTP (R00330, EC 2.7.4.6). Catalysed by nucleoside-diphosphate kinase: 117439384, nme6, nme7, nme3, 117450947, nme4; adenylate/nucleoside-diphosphate kinase: ak9.

Reaction sequence 5
1. UMP <=> UDP. ATP + UMP <=> ADP + UDP (R00158, EC 2.7.4.14). Catalysed by UMP-CMP kinase: cmpk1 (117462488); UMP-CMP kinase 2, mitochondrial: cmpk2 (117467636).
2. UDP <=> UTP. ATP + UDP <=> ADP + UTP (R00156, EC 2.7.4.6). Catalysed by nucleoside-diphosphate kinase: 117439384, nme6, nme7, nme3, 117450947, nme4; adenylate/nucleoside-diphosphate kinase: ak9.
3. UTP => CTP. ATP + UTP + Ammonia <=> ADP + Orthophosphate + CTP (R00571, EC 6.3.4.2). Catalysed by CTP synthase: ctps1a (117455064), ctps1b (117461153). Alternatively: ATP + UTP + L-Glutamine + H2O <=> ADP + Orthophosphate + CTP + L-Glutamate (R00573, EC 6.3.4.2). Catalysed by CTP synthase: ctps1a, ctps1b.
4. CTP <=> CDP. ATP + CDP <=> ADP + CTP (R00570, EC 2.7.4.6). Catalysed by nucleoside-diphosphate kinase: 117439384, nme6, nme7, nme3, 117450947, nme4; adenylate/nucleoside-diphosphate kinase: ak9.

Reaction sequence 6 (genes listed for only part of it)
1. AMP => IMP. AMP + H2O <=> IMP + Ammonia (R00181, EC 3.5.4.6). Catalysed by AMP deaminase: 117446468, ampd1 (117450111), ampd2b (117450112), 117465965, ampd3a (117467531).
2. IMP => Inosine. IMP + H2O <=> Inosine + Orthophosphate (R01126, EC 3.1.3.5). Catalysed by 5'-nucleotidase: 117440252, 117443117, nt5c1aa (117455629), nt5c2b (117456253), nt5c2l1 (117456289), 117468133; 5'-nucleotidase: 117444460, nt5e (117467440).
3. From the substrate of step 1: AMP => Adenosine. AMP + H2O <=> Adenosine + Orthophosphate (R00183, EC 3.1.3.5). Catalysed by 5'-nucleotidase: 117440252, 117443117, nt5c1aa, nt5c2b, nt5c2l1, 117468133; 5'-nucleotidase: 117444460, nt5e.
4. Adenosine => Inosine. Adenosine + H2O <=> Inosine + Ammonia (R01560, EC 3.5.4.4). Catalysed by adenosine deaminase: ada (117448875); purine-nucleoside/S-methyl-5'-thioadenosine phosphorylase / adenosine deaminase: lacc1 (117440836); adenosine deaminase CECR1: ada2b (117439385), ada2a (117447856).
5. Inosine <=> Hypoxanthine. Inosine + Orthophosphate <=> Hypoxanthine + alpha-D-Ribose 1-phosphate (R01863, EC 2.4.2.1). Catalysed by purine-nucleoside phosphorylase: pnp4a (117446620), pnp6 (117447980), 117462876, pnp5a (117463727); purine-nucleoside/S-methyl-5'-thioadenosine phosphorylase / adenosine deaminase: lacc1.
6. Hypoxanthine => Xanthine. Reaction R01768 or R01769. No gene is listed for this step.
7. Xanthine => Urate. Reaction R02103 or R02107. No gene is listed for this step.

Reaction sequence 7 (genes listed for only part of it)
1. GMP => Guanosine. GMP + H2O <=> Guanosine + Orthophosphate (R01227, EC 3.1.3.5). Catalysed by 5'-nucleotidase: 117440252, 117443117, nt5c1aa, nt5c2b, nt5c2l1, 117468133; 5'-nucleotidase: 117444460, nt5e.
2. Guanosine <=> Guanine. Guanosine + Orthophosphate <=> Guanine + alpha-D-Ribose 1-phosphate (R02147, EC 2.4.2.1). Catalysed by purine-nucleoside phosphorylase: pnp4a, pnp6, 117462876, pnp5a; purine-nucleoside/S-methyl-5'-thioadenosine phosphorylase / adenosine deaminase: lacc1.
3. Guanine => Xanthine. Guanine + H2O <=> Xanthine + Ammonia (R01676, EC 3.5.4.3). Catalysed by guanine deaminase: gda (117452725).
4. Xanthine => Urate. Reaction R02103 or R02107. No gene is listed for this step.

Further reactions
- ADP => AMP. ADP + H2O <=> AMP + Orthophosphate (R00122, EC 3.6.1.5). Catalysed by apyrase: entpd3 (117460438), entpd1 (117465051).
- Adenine <=> AMP. AMP + Diphosphate <=> Adenine + 5-Phospho-alpha-D-ribose 1-diphosphate (R00190, EC 2.4.2.7). Catalysed by adenine phosphoribosyltransferase: aprt (117459712).
- Hypoxanthine => IMP. IMP + Diphosphate <=> Hypoxanthine + 5-Phospho-alpha-D-ribose 1-diphosphate (R01132, EC 2.4.2.8). Catalysed by hypoxanthine phosphoribosyltransferase: hprt1l (117448068), hprt1 (117453831).
- GDP => GMP. GDP + H2O <=> GMP + Orthophosphate (R00328, EC 3.6.1.5, 3.6.1.6). Catalysed by apyrase: entpd3, entpd1; ectonucleoside triphosphate diphosphohydrolase 5/6: 117439713, 117467249; soluble calcium-activated nucleotidase 1: cant1a (117450826), cant1b (117458211); ectonucleoside triphosphate diphosphohydrolase 4: entpd4 (117452402).
- GMP => IMP. IMP + Ammonia + NADP+ <=> GMP + NADPH + H+ (R01134, EC 1.7.1.7). Catalysed by GMP reductase: gmpr (117455192), gmpr2 (117463348).
- Deoxyguanosine => dGMP. ATP + Deoxyguanosine <=> ADP + dGMP (R01967, EC 2.7.1.113). Catalysed by deoxycitidine/deoxyadenosine/deoxyguanosine kinase: dck (117456168); deoxyguanosine kinase: dguok (117451857).
- dGMP => Deoxyguanosine. dGMP + H2O <=> Deoxyguanosine + Orthophosphate (R01968, EC 3.1.3.5, 3.1.3.89). Catalysed by 5'-nucleotidase: 117440252, 117443117, nt5c1aa, nt5c2b, nt5c2l1, 117468133; 5'-deoxynucleotidase: hddc2 (117439835); 5'-nucleotidase: 117444460, nt5e.
- Deoxyguanosine <=> Guanine. Deoxyguanosine + Orthophosphate <=> Guanine + 2-Deoxy-D-ribose 1-phosphate (R01969, EC 2.4.2.1). Catalysed by purine-nucleoside phosphorylase: pnp4a, pnp6, 117462876, pnp5a.
- Guanine => GMP. GMP + Diphosphate <=> Guanine + 5-Phospho-alpha-D-ribose 1-diphosphate (R01229, EC 2.4.2.8). Catalysed by hypoxanthine phosphoribosyltransferase: hprt1l, hprt1.
- dGMP <=> dGDP. ATP + dGMP <=> ADP + dGDP (R02090, EC 2.7.4.8). Catalysed by guanylate kinase: guk1b, guk1a.
- CDP => CMP. CDP + H2O <=> CMP + Orthophosphate (R00514, EC 3.6.1.5). Catalysed by apyrase: entpd3, entpd1.
- UMP => Uridine. UMP + H2O <=> Uridine + Orthophosphate (R00963, EC 3.1.3.5). Catalysed by 5'-nucleotidase: 117440252, 117443117, nt5c1aa, nt5c2b, nt5c2l1, 117468133; 5'-nucleotidase: 117444460, nt5e.
- Uridine => UMP. ATP + Uridine <=> ADP + UMP (R00964, EC 2.7.1.48). Catalysed by uridine kinase: 117439781, uck2a (117445358), uckl1b (117449124), uck1 (117455837), uck2b (117462242).
- Uridine => UMP. GTP + Uridine <=> GDP + UMP (R00968, EC 2.7.1.48). Catalysed by uridine kinase: 117439781, uck2a, uckl1b, uck1, uck2b.
- Uridine <=> Uracil. Uridine + Orthophosphate <=> Uracil + alpha-D-Ribose 1-phosphate (R01876, EC 2.4.2.3). Catalysed by uridine phosphorylase: upp1 (117461160), upp2 (117467116).
- CMP => Cytidine. CMP + H2O <=> Cytidine + Orthophosphate (R00511, EC 3.1.3.5, 3.1.3.91). Catalysed by 5'-nucleotidase: 117440252, 117443117, nt5c1aa, nt5c2b, nt5c2l1, 117468133; 5'-nucleotidase: 117444460, nt5e; 7-methylguanosine nucleotidase: 117451115, nt5c3a (117460758), 117464588.
- Cytidine => CMP. ATP + Cytidine <=> ADP + CMP (R00513, EC 2.7.1.48). Catalysed by uridine kinase: 117439781, uck2a, uckl1b, uck1, uck2b.
- CMP <=> CDP. ATP + CMP <=> ADP + CDP (R00512, EC 2.7.4.14). Catalysed by UMP-CMP kinase: cmpk1; UMP-CMP kinase 2, mitochondrial: cmpk2.
- Cytidine => CMP. GTP + Cytidine <=> GDP + CMP (R00517, EC 2.7.1.48). Catalysed by uridine kinase: 117439781, uck2a, uckl1b, uck1, uck2b.
- Cytidine => Uridine. Cytidine + H2O <=> Uridine + Ammonia (R01878, EC 3.5.4.5). Catalysed by cytidine deaminase: cdab (117447156), 117463821.
- dCTP => dCMP. dCTP + H2O <=> dCMP + Diphosphate (R01668, EC 3.6.1.12). Catalysed by dCTP diphosphatase: dctpp1 (117453810).
- dCMP => dUMP. dCMP + H2O <=> dUMP + Ammonia (R01663, EC 3.5.4.12). Catalysed by dCMP deaminase: 117449752, 117453521, 117454087.
- dUMP => dUDP. ATP + dUMP <=> ADP + dUDP (R02098, EC 2.7.4.9). Catalysed by dTMP kinase: dtymk.
- dUMP => Deoxyuridine. dUMP + H2O <=> Deoxyuridine + Orthophosphate (R02102, EC 3.1.3.5, 3.1.3.89). Catalysed by 5'-nucleotidase: 117440252, 117443117, nt5c1aa, nt5c2b, nt5c2l1, 117468133; 5'-deoxynucleotidase: hddc2; 5'-nucleotidase: 117444460, nt5e.
- Deoxyuridine => dUMP. ATP + Deoxyuridine <=> ADP + dUMP (R02099, EC 2.7.1.21). Catalysed by thymidine kinase: tk1 (117458410), tk2 (117459545).
- dCMP => Deoxycytidine. dCMP + H2O <=> Deoxycytidine + Orthophosphate (R01664, EC 3.1.3.5, 3.1.3.89). Catalysed by 5'-nucleotidase: 117440252, 117443117, nt5c1aa, nt5c2b, nt5c2l1, 117468133; 5'-deoxynucleotidase: hddc2; 5'-nucleotidase: 117444460, nt5e.
- Deoxycytidine => dCMP. ATP + Deoxycytidine <=> ADP + dCMP (R01666, EC 2.7.1.74). Catalysed by deoxycitidine/deoxyadenosine/deoxyguanosine kinase: dck.
- dCMP <=> dCDP. ATP + dCMP <=> ADP + dCDP (R01665, EC 2.7.4.14). Catalysed by UMP-CMP kinase: cmpk1; UMP-CMP kinase 2, mitochondrial: cmpk2.
- Deoxycytidine => Deoxyuridine. Deoxycytidine + H2O <=> Deoxyuridine + Ammonia (R02485, EC 3.5.4.5). Catalysed by cytidine deaminase: cdab, 117463821.
- dTMP => Thymidine. dTMP + H2O <=> Thymidine + Orthophosphate (R01569, EC 3.1.3.5, 3.1.3.89). Catalysed by 5'-nucleotidase: 117440252, 117443117, nt5c1aa, nt5c2b, nt5c2l1, 117468133; 5'-deoxynucleotidase: hddc2; 5'-nucleotidase: 117444460, nt5e.
- Thymidine => dTMP. ATP + Thymidine <=> ADP + dTMP (R01567, EC 2.7.1.21). Catalysed by thymidine kinase: tk1, tk2.
- Thymidine <=> Thymine. Thymidine + Orthophosphate <=> Thymine + 2-Deoxy-D-ribose 1-phosphate (R01570, EC 2.4.2.4). Catalysed by thymidine phosphorylase: tymp (117442907).
- dTDP => dTMP. dTDP + H2O <=> dTMP + Orthophosphate (R02092, EC 3.6.1.5). Catalysed by apyrase: entpd3, entpd1.
- dTTP => dTDP. dTTP + H2O <=> dTDP + Orthophosphate (R02095, EC 3.6.1.5). Catalysed by apyrase: entpd3, entpd1.
- dTTP => dTMP. dTTP + H2O <=> dTMP + Diphosphate (R11323, EC 3.6.1.9, 3.6.1.-). Catalysed by ectonucleotide pyrophosphatase/phosphodiesterase family member 1/3: enpp1 (117439905), 117455459; putative bifunctional nucleoside triphosphate pyrophosphatase / methyltransferase: asmtl (117466951).
- Adenosine <=> AMP. ATP + Adenosine <=> ADP + AMP (R00185, EC 2.7.1.20). Catalysed by adenosine kinase: 117459476.
- Adenosine <=> Adenine. Adenosine + Orthophosphate <=> Adenine + alpha-D-Ribose 1-phosphate (R01561, EC 2.4.2.1). Catalysed by purine-nucleoside phosphorylase: pnp4a, pnp6, 117462876, pnp5a; purine-nucleoside/S-methyl-5'-thioadenosine phosphorylase / adenosine deaminase: lacc1.
- Xanthine => Xanthosine 5'-phosphate. Xanthosine 5'-phosphate + Diphosphate <=> Xanthine + 5-Phospho-alpha-D-ribose 1-diphosphate (R02142, EC 2.4.2.8). Catalysed by hypoxanthine phosphoribosyltransferase: hprt1l, hprt1.
- Xanthosine 5'-phosphate => Xanthosine. Xanthosine 5'-phosphate + H2O <=> Xanthosine + Orthophosphate (R02719, EC 3.1.3.5). Catalysed by 5'-nucleotidase: 117440252, 117443117, nt5c1aa, nt5c2b, nt5c2l1, 117468133; 5'-nucleotidase: 117444460, nt5e.
- Xanthosine <=> Xanthine. Xanthosine + Orthophosphate <=> Xanthine + alpha-D-Ribose 1-phosphate (R02297, EC 2.4.2.1). Catalysed by purine-nucleoside phosphorylase: pnp4a, pnp6, 117462876, pnp5a.
- ATP => ADP. ATP + H2O <=> ADP + Orthophosphate (R00086, EC 3.6.1.15, 3.6.1.5, 3.6.1.-). Catalysed by adenosinetriphosphatase: 117452443, 117452528, entpd2b (117455760); apyrase: entpd3, entpd1; nucleoside-triphosphatase: 117459786.
- ATP => AMP. ATP + H2O <=> AMP + Diphosphate (R00087, EC 3.6.1.9). Catalysed by ectonucleotide pyrophosphatase/phosphodiesterase family member 1/3: enpp1, 117455459.
- GTP => GDP. GTP + H2O <=> GDP + Orthophosphate (R00335, EC 3.6.1.5). Catalysed by apyrase: entpd3, entpd1.
- GTP => GMP. GTP + H2O <=> GMP + Diphosphate (R00426, EC 3.6.1.9). Catalysed by ectonucleotide pyrophosphatase/phosphodiesterase family member 1/3: enpp1, 117455459.
- UTP => UDP. UTP + H2O <=> UDP + Orthophosphate (R00159, EC 3.6.1.5). Catalysed by apyrase: entpd3, entpd1.
- UTP => UMP. UTP + H2O <=> UMP + Diphosphate (R00662, EC 3.6.1.9, 3.6.1.-). Catalysed by ectonucleotide pyrophosphatase/phosphodiesterase family member 1/3: enpp1, 117455459; putative bifunctional nucleoside triphosphate pyrophosphatase / methyltransferase: asmtl.
- CTP => CMP. CTP + H2O <=> CMP + Diphosphate (R00515, EC 3.6.1.9, 3.6.1.-). Catalysed by ectonucleotide pyrophosphatase/phosphodiesterase family member 1/3: enpp1, 117455459; putative bifunctional nucleoside triphosphate pyrophosphatase / methyltransferase: asmtl.
- CTP => CDP. CTP + H2O <=> CDP + Orthophosphate (R00569, EC 3.6.1.5). Catalysed by apyrase: entpd3, entpd1.
- XTP => Xanthosine 5'-phosphate. XTP + H2O <=> Xanthosine 5'-phosphate + Diphosphate (R02720, EC 3.6.1.66). Catalysed by XTP/dITP diphosphohydrolase: itpa (117445189).
- dIDP <=> dITP. ATP + dIDP <=> ADP + dITP (R03530, EC 2.7.4.6). Catalysed by nucleoside-diphosphate kinase: 117439384, nme6, nme7, nme3, 117450947, nme4; adenylate/nucleoside-diphosphate kinase: ak9.
- dITP => 2'-Deoxyinosine 5'-phosphate. dITP + H2O <=> 2'-Deoxyinosine 5'-phosphate + Diphosphate (R03531, EC 3.6.1.66). Catalysed by XTP/dITP diphosphohydrolase: itpa.
- 2'-Deoxyinosine 5'-phosphate => Deoxyinosine. 2'-Deoxyinosine 5'-phosphate + H2O <=> Deoxyinosine + Orthophosphate (R12958, EC 3.1.3.5, 3.1.3.89). Catalysed by 5'-nucleotidase: 117440252, 117443117, nt5c1aa, nt5c2b, nt5c2l1, 117468133; 5'-deoxynucleotidase: hddc2; 5'-nucleotidase: 117444460, nt5e.
- Deoxyinosine <=> Hypoxanthine. Deoxyinosine + Orthophosphate <=> Hypoxanthine + 2-Deoxy-D-ribose 1-phosphate (R02748, EC 2.4.2.1). Catalysed by purine-nucleoside phosphorylase: pnp4a, pnp6, 117462876, pnp5a.
- dIDP => 2'-Deoxyinosine 5'-phosphate. dIDP + H2O <=> 2'-Deoxyinosine 5'-phosphate + Orthophosphate (R10235, EC 3.6.1.64). Catalysed by U8 snoRNA-decapping enzyme: 117449715.
- ITP => IDP. ITP + H2O <=> IDP + Orthophosphate (R00719, EC 3.6.1.5). Catalysed by apyrase: entpd3, entpd1.
- IDP <=> ITP. ATP + IDP <=> ADP + ITP (R00722, EC 2.7.4.6). Catalysed by nucleoside-diphosphate kinase: 117439384, nme6, nme7, nme3, 117450947, nme4; adenylate/nucleoside-diphosphate kinase: ak9.
- IDP => IMP. IDP + H2O <=> IMP + Orthophosphate (R00961, EC 3.6.1.5, 3.6.1.6, 3.6.1.64). Catalysed by apyrase: entpd3, entpd1; ectonucleoside triphosphate diphosphohydrolase 5/6: 117439713, 117467249; soluble calcium-activated nucleotidase 1: cant1a, cant1b; ectonucleoside triphosphate diphosphohydrolase 4: entpd4; U8 snoRNA-decapping enzyme: 117449715.
- dAMP <=> dADP. ATP + dAMP <=> ADP + dADP (R01547, EC 2.7.4.3). Catalysed by adenylate kinase: 117440314, ak7b, ak4, ak2, ak1, ak5; adenylate kinase: ak6; adenylate/nucleoside-diphosphate kinase: ak9.
- dAMP => Deoxyadenosine. dAMP + H2O <=> Deoxyadenosine + Orthophosphate (R02088, EC 3.1.3.5, 3.1.3.89). Catalysed by 5'-nucleotidase: 117440252, 117443117, nt5c1aa, nt5c2b, nt5c2l1, 117468133; 5'-deoxynucleotidase: hddc2; 5'-nucleotidase: 117444460, nt5e.
- Deoxyadenosine => dAMP. ATP + Deoxyadenosine <=> ADP + dAMP (R02089, EC 2.7.1.76). Catalysed by deoxycitidine/deoxyadenosine/deoxyguanosine kinase: dck.
- Deoxyadenosine => Deoxyinosine. Deoxyadenosine + H2O <=> Deoxyinosine + Ammonia (R02556, EC 3.5.4.4). Catalysed by adenosine deaminase: ada; adenosine deaminase CECR1: ada2b, ada2a.
- Deoxyadenosine <=> Adenine. Deoxyadenosine + Orthophosphate <=> Adenine + 2-Deoxy-D-ribose 1-phosphate (R02557, EC 2.4.2.1). Catalysed by purine-nucleoside phosphorylase: pnp4a, pnp6, 117462876, pnp5a.

This pathway is Nucleotide metabolism - Pseudochaenichthys georgianus (South Georgia icefish).
KEGG pathway pgeo01232
Class: Pathway map

Modules complete in this genome
- Adenine ribonucleotide biosynthesis, IMP => ADP,ATP (M00049)
- Guanine ribonucleotide biosynthesis, IMP => GDP,GTP (M00050)
- Pyrimidine ribonucleotide biosynthesis, UMP => UDP/UTP,CDP/CTP (M00052)
- Deoxyribonucleotide biosynthesis, ADP/GDP/CDP/UDP => dATP/dGTP/dCTP/dUTP (M00053)
- Pyrimidine deoxyribonucleotide biosynthesis, UDP => dTTP (M00938)
